Riboflavin metabolism - Blochmannia endosymbiont of Camponotus modoc
KEGG pathway bem00740
Organism: Blochmannia endosymbiont of Camponotus modoc (Prokaryotes > Bacteria > Enterobacteria > Blochmanniella)
The steps and any description are KEGG's general ones. This genome's genes are matched to them by orthology.
Class: Metabolism > Metabolism of cofactors and vitamins

Riboflavin biosynthesis, plants and bacteria, GTP => riboflavin/FMN/FAD (module M00125, complete in this genome):
Step 1: GTP => 2,5-Diamino-6-(5-phospho-D-ribosylamino)pyrimidin-4(3H)-one. GTP + 4 H2O <=> Formate + 2,5-Diamino-6-(5-phospho-D-ribosylamino)pyrimidin-4(3H)-one + 2 Orthophosphate (R00425, EC 3.5.4.25). Catalysed by GTP cyclohydrolase II: ribA (M9396_00270).
Step 2: 2,5-Diamino-6-(5-phospho-D-ribosylamino)pyrimidin-4(3H)-one => 5-Amino-6-(5'-phosphoribosylamino)uracil. 2,5-Diamino-6-(5-phospho-D-ribosylamino)pyrimidin-4(3H)-one + H2O <=> 5-Amino-6-(5'-phosphoribosylamino)uracil + Ammonia (R03459, EC 3.5.4.26). Catalysed by diaminohydroxyphosphoribosylaminopyrimidine deaminase / 5-amino-6-(5-phosphoribosylamino)uracil reductase: ribD (M9396_01265).
Step 3: 5-Amino-6-(5'-phosphoribosylamino)uracil => 5-Amino-6-(5'-phospho-D-ribitylamino)uracil. 5-Amino-6-(5'-phospho-D-ribitylamino)uracil + NADP+ <=> 5-Amino-6-(5'-phosphoribosylamino)uracil + NADPH + H+ (R03458, EC 1.1.1.193). Catalysed by diaminohydroxyphosphoribosylaminopyrimidine deaminase / 5-amino-6-(5-phosphoribosylamino)uracil reductase: ribD.
Step 4: 5-Amino-6-(5'-phospho-D-ribitylamino)uracil => 5-Amino-6-(1-D-ribitylamino)uracil. 5-Amino-6-(5'-phospho-D-ribitylamino)uracil + H2O <=> 5-Amino-6-(1-D-ribitylamino)uracil + Orthophosphate (R07280, EC 3.1.3.104). Catalysed by FMN hydrolase / 5-amino-6-(5-phospho-D-ribitylamino)uracil phosphatase: yigB (M9396_02755).
Step 5: New starting compound: D-Ribulose 5-phosphate => L-3,4-Dihydroxybutan-2-one 4-phosphate. D-Ribulose 5-phosphate <=> L-3,4-Dihydroxybutan-2-one 4-phosphate + Formate (R07281, EC 4.1.99.12). Catalysed by 3,4-dihydroxy 2-butanone 4-phosphate synthase: ribB (M9396_02135).
Step 6: 5-Amino-6-(1-D-ribitylamino)uracil + L-3,4-Dihydroxybutan-2-one 4-phosphate => 6,7-Dimethyl-8-(D-ribityl)lumazine. 5-Amino-6-(1-D-ribitylamino)uracil + L-3,4-Dihydroxybutan-2-one 4-phosphate <=> 6,7-Dimethyl-8-(D-ribityl)lumazine + 2 H2O + Orthophosphate (R04457, EC 2.5.1.78). Catalysed by 6,7-dimethyl-8-ribityllumazine synthase: ribE (M9396_01260).
Step 7: 6,7-Dimethyl-8-(D-ribityl)lumazine => Riboflavin. 2 6,7-Dimethyl-8-(D-ribityl)lumazine <=> Riboflavin + 5-Amino-6-(1-D-ribitylamino)uracil (R00066, EC 2.5.1.9). Catalysed by riboflavin synthase: M9396_00575.
Step 8: Riboflavin => FMN. ATP + Riboflavin <=> ADP + FMN (R00549, EC 2.7.1.26). Catalysed by riboflavin kinase / FMN adenylyltransferase: ribF (M9396_01860).
Step 9: FMN => FAD. ATP + FMN <=> Diphosphate + FAD (R00161, EC 2.7.7.2). Catalysed by riboflavin kinase / FMN adenylyltransferase: ribF.

Further reactions:
* FMN => Riboflavin. FMN + H2O <=> Riboflavin + Orthophosphate (R00548, EC 3.1.3.102). Catalysed by FMN hydrolase / 5-amino-6-(5-phospho-D-ribitylamino)uracil phosphatase: yigB.
* Dimethylallyl phosphate + Reduced FMN => Prenylated FMNH2. Dimethylallyl phosphate + Reduced FMN <=> Prenylated FMNH2 + Orthophosphate (R11225, EC 2.5.1.129). Catalysed by flavin prenyltransferase: M9396_00530.

Modules complete in this genome:
* Riboflavin biosynthesis, plants and bacteria, GTP => riboflavin/FMN/FAD (M00125)
